# Cardiolipin Biosynthesis CL(8:0/18:2(9Z,11Z)/20:0/i-22:0) (SMP0701830)

Organism: Rattus norvegicus
Category: Metabolite Pathway / Metabolic
Propagated by homology from SMP0241860

## Summary
Cardiolipin (CL) is an important component of the inner mitochondrial membrane where it constitutes about 20% of the total lipid composition. It is essential for the optimal function of numerous enzymes that are involved in mitochondrial energy metabolism (Wikipedia). Cardiolipin biosynthesis occurs mainly in the mitochondria, but there also exists an alternative synthesis route for CDP-diacylglycerol that takes place in the endoplasmic reticulum. This second route may supplement this pathway. All membrane-localized enzymes are coloured dark green in the image. First, dihydroxyacetone phosphate (or glycerone phosphate) from glycolysis is used by the cytosolic enzyme glycerol-3-phosphate dehydrogenase [NAD(+)] to synthesize sn-glycerol 3-phosphate. Second, the mitochondrial outer membrane enzyme glycerol-3-phosphate acyltransferase esterifies an acyl-group to the sn-1 position of sn-glycerol 3-phosphate to form 1-acyl-sn-glycerol 3-phosphate (lysophosphatidic acid or LPA). Third, the enzyme 1-acyl-sn-glycerol-3-phosphate acyltransferase converts LPA into phosphatidic acid (PA or 1,2-diacyl-sn-glycerol 3-phosphate) by esterifying an acyl-group to the sn-2 position of the glycerol backbone. PA is then transferred to the inner mitochondrial membrane to continue cardiolipin synthesis. Fourth, magnesium-dependent phosphatidate cytidylyltransferase catalyzes the conversion of PA into CDP-diacylglycerol. Fifth, CDP-diacylglycerol--glycerol-3-phosphate 3-phosphatidyltransferase synthesizes phosphatidylglycerophosphate (PGP). Sixth, phosphatidylglycerophosphatase and protein-tyrosine phosphatase dephosphorylates PGP to form phosphatidylglycerol (PG). Last, cardiolipin synthase catalyzes the synthesis of cardiolipin by transferring a phosphatidyl group from a second CDP-diacylglycerol to PG. It requires a divalent metal cation cofactor.

## References
PMID 15057822, PMID 22673903, PMID 15489334, PMID 15632090